One subsystem of Gut microbiome atlas model msp_0158, a genome-scale metabolic model of [Eubacterium] sp. CAG:252 (metagenomic species pangenome msp_0158): 9 reactions.
The model file names no subsystems; reactions are grouped by the subsystem or pathway that their identifiers have in BiGG, VMH, KEGG or MetaCyc, so a group may be only a fragment of its pathway.

1. UDP-N-acetylmuramoyl-L-alanyl-D-glutamyl-L-lysine:alanyl-D-alanine, EC 6.3.2.10
   ATP + Ala-Ala + UDP-N-acetylmuramoyl-L-alanyl-D-glutamyl-L-lysine => ADP + Phosphate + H+ + UDP-N-acetylmuramoyl-L-alanyl-D-glutamyl-L-lysyl-D-alanyl-D-alanine  (cytosol)

2. UDP-N-acetylmuramoyl-L-alanyl-D-glutamyl-L-lysine:alanyl-D-alanine, EC 6.3.2.10
   ATP + Ala-Ala + UDP-N-acetylmuramoyl-L-alanyl-gamma-D-glutamyl-L-lysine => ADP + Phosphate + H+ + UDPMurAc(oyl-L-Ala-D-gamma-Glu-L-Lys-D-Ala-D-Ala)  (cytosol)

3. UDPMurAc(oyl-L-Ala-D-gamma-Glu-L-Lys-D-Ala-D-Ala):undecaprenyl-, EC 2.7.8.13
   Undecaprenylphosphate + UDPMurAc(oyl-L-Ala-D-gamma-Glu-L-Lys-D-Ala-D-Ala) <=> UMP + MurAc(oyl-L-Ala-D-gamma-Glu-L-Lys-D-Ala-D-Ala)-diphospho- undecaprenol  (cytosol)

4. UDPMurAc(oyl-L-Ala-D-gamma-Glu-L-Lys-D-Ala-D-Ala):undecaprenyl-, EC 2.7.8.13
   Undecaprenylphosphate + UDP-N-acetylmuramoyl-L-alanyl-D-glutamyl-6-carboxy-L-lysyl-D-alanyl- D-alanine <=> UMP + Undecaprenyl-diphospho-N-acetylmuramoyl-L-alanyl-D-glutamyl-meso-2-6-diaminopimeloyl-D-alanyl-D-alanine  (cytosol)

5. UDP-N-acetylglucosamine-N-acetylmuramyl-(pentapeptide)pyrophosphoryl-undecaprenol N-acetylglucosamine transferase, EC 2.4.1.227
   UDP-N-acetylglucosamine + Undecaprenyl-diphospho-N-acetylmuramoyl-L-alanyl-D-glutamyl-meso-2-6-diaminopimeloyl-D-alanyl-D-alanine <=> UDP + Undecaprenyl-diphospho-N-acetylmuramoyl--N-acetylglucosamine-L-ala-D-glu-meso-2-6-diaminopimeloyl-D-ala-D-ala  (cytosol)

6. UDP-N-acetylglucosamine-N-acetylmuramyl-(pentapeptide)pyrophosphoryl-undecaprenol N-acetylglucosamine transferase, EC 2.4.1.227
   UDP-N-acetylglucosamine + MurAc(oyl-L-Ala-D-gamma-Glu-L-Lys-D-Ala-D-Ala)-diphospho- undecaprenol <=> UDP + Undecaprenyl-diphospho-N-acetylmuramoyl-(N-acetylglucosamine)-L-alanyl-gamma-D-glutamyl-L-lysyl-D-alanyl-D-alanine  (cytosol)

7. Undecaprenyl-diphospho-N-acetylmuramoyl-(N-acetylglucosamine)-, EC 6.3.1.2
   ATP + NH3 + Undecaprenyl-diphospho-N-acetylmuramoyl-(N-acetylglucosamine)-L-alanyl-gamma-D-glutamyl-L-lysyl-D-alanyl-D-alanine => ADP + Phosphate + H+ + Undecaprenyl-diphospho-N-acetylmuramoyl-(N-acetylglucosamine)-L-alanyl-D-isoglutaminyl-L-lysyl-D-alanyl-D-alanine  (cytosol)

8. ATP:undecaprenol phosphotransferase, EC 2.7.1.66
   ATP + Undecaprenol => ADP + Undecaprenylphosphate  (cytosol)

9. Undecaprenyl-diphosphate phosphohydrolase, EC 3.6.1.27
   H2O + Bactoprenyl diphosphate => Phosphate + H+ + Undecaprenylphosphate  (cytosol)

Subsystem: Peptidoglycan biosynthesis